reduced_model_S26 (LewisLabUCSD/iCHO3K), a genome-scale metabolic model of an organism or community that the file does not name: subsystems with one or two reactions

METHIONINE METABOLISM
- H+ + h2o + o2 + l-methionine <=> ammonium + hydrogen peroxide + 4-methylthio-2-oxobutanoate in the cytosol. GAUGE-R00648, encoded by LOC100753207 or Znf692 or Il4i1.

PENTOSE AND GLUCURONATE INTERCONVERSIONS
- NADP+ + xylitol c5h12o5 => H+ + NADPH + aldehydo-d-xylose in the cytosol. xylitol reductase (EC 1.1.1.21, 1.1.1.307), encoded by Akr1b1 or Akr1b8.

GLYCAN AND GLYCOSAMINOGLYCAN METABOLISM
- 4 h2o + hyaluronan => 2 n-acetyl-d-glucosamine + 2 d-glucuronate in the lysosome. Hyaluronidase, encoded by Hyal4 or Hyal3 or Hyal2 or Hyal1.
- 4 h2o + hyaluronan => 2 n-acetyl-d-glucosamine + 2 d-glucuronate in the extracellular space. Hyaluronidase, extracellular, encoded by Hyal4 or Hyal3 or Hyal2 or Hyal1.

ASCORBATE AND ALDARATE METABOLISM
- NADPH + dehydroascorbate => NADP+ + l-ascorbate in the cytosol. dehydroascorbate reductase, encoded by Glrx or Glrx2 or Gsto1.
- 2 reduced glutathione + dehydroascorbate => oxidized glutathione + l-ascorbate in the cytosol. Glutathione dehydrogenase (dehydroascorbate reductase) (EC 1.8.5.1), encoded by Gsto1.

VITAMIN D METABOLISM
- H+ + o2 + NADPH + calciol; (+)-vitamin d3 => h2o + NADP+ + 25-hydroxyvitamin d3 in the cytosol. Vitamin D3 25-hydroxylase (EC 1.14.13.159), encoded by LOC100772751.
- H+ + o2 + NADPH + 25-hydroxyvitamin d3 => h2o + NADP+ + 1-alpha,25-dihydroxyvitamin d3 in the cytosol. 1-alpha hydroxylation of 25-hydroxy vitamin D, encoded by LOC100751280 or LOC100760414.

LIMONENE AND PINENE DEGRADATION
- H+ + o2 + NADPH + limnen c => h2o + NADP+ + perillyl alcohol in the cytosol. cytochrome P450 2C9 (EC 1.14.13.49), encoded by (LOC100754462 or LOC100754177 or LOC100753681) and Por.

AMINO ACID DERIVATIVE
- o2 + 2 n-(omega)-hydroxyarginine <=> 2 l-citrulline + 2 nitric oxide in the cytosol. N-(omega)-Hydroxyarginine,NADPH:oxygen oxidoreductase (nitric-oxide-forming), encoded by LOC100752211 or LOC103158988 or LOC100773531.

CYSTEINE METABOLISM
- H+ + sulfite + mercaptopyruvate => pyruvate + hydroxidodioxidosulfidosulfate(1-) in the cytosol. 3-mercaptopyruvate sulfurtransferase, encoded by Mpst.

FATTY ACID OXIDATION
- h2o + CoA + NAD+ + FAD + pentadecanoyl coenzyme a => acetyl-coa + H+ + NADH + FADH2 + c13:0 fatty acyl-coa in the mitochondrion. Beta oxidation of long chain fatty acid (odd chain), encoded by Acadvl and Hadha and Hadhb.